Phosphate and sulfur in an organism or community that the file does not name
Subsystem of SRR9275304.asm1 (Gibbons-Lab/2021_microbiome_course_data), a genome-scale metabolic model of an organism or community that the file does not name. It holds 3 reactions.
The model file names no subsystems; reactions are grouped by the subsystem or pathway that their identifiers have in BiGG, VMH, KEGG or MetaCyc, so a group may be only a fragment of its pathway.

1. FMN dependent monooxygenase  hexanesulfonate (FDMO3_1)
   Flavin mononucleotide reduced C17H21N4O9P + Hexanesulfonate + O2 => FMN C17H19N4O9P + H2O + H+ + Hexanal + Sulfite  (cytosol)

2. Sulfite reductase  NADPH2 (SULR_1), EC 1.8.1.2
   3 H2O + Hydrogen sulfide + 3 Nicotinamide adenine dinucleotide phosphate <=> 5 H+ + 3 Nicotinamide adenine dinucleotide phosphate - reduced + Sulfite  (cytosol)

3. FMN dependent monooxygenase  taurine (FDMO4_1)
   Flavin mononucleotide reduced C17H21N4O9P + O2 + Taurine => Aminoacetaldehyde C2H5NO + FMN C17H19N4O9P + H2O + H+ + Sulfite  (cytosol)